EMBL GEMs Cellulosimicrobium cellulans JZ5: Cell Envelope Biosynthesis
Organism: Cellulosimicrobium cellulans JZ5
100 reactions and 36 genes.
The model file names no subsystems; reactions are grouped by the subsystem or pathway that their identifiers have in BiGG, VMH, KEGG or MetaCyc, so a group may be only a fragment of its pathway.

- Acetoacetyl-ACP + H+ + NADPH <-> (3R)-3-Hydroxyacyl-[acyl-carrier protein] + NADP+ in the cytosol. 3-oxoacyl-[acyl-carrier-protein] reductase (n-C4:0) (EC 1.1.1.100), encoded by WP_069385439.1 or WP_069386182.1 or WP_069388102.1 or WP_083259529.1.
- (3R)-3-Hydroxyacyl-[acyl-carrier protein] -> But-2-enoyl-[acyl-carrier protein] + H2O in the cytosol. 3-hydroxyacyl-[acyl-carrier-protein] dehydratase (n-C4:0) (EC 4.2.1.58), no gene assigned.
- But-2-enoyl-[acyl-carrier protein] + H+ + NADH -> Butyryl-ACP (n-C4:0ACP) + NAD+ in the cytosol. Enoyl-[acyl-carrier-protein] reductase (NADH) (n-C4:0) (EC 2.3.1.-), no gene assigned.
- Butyryl-ACP (n-C4:0ACP) + H+ + Malonyl-[acyl-carrier protein] -> 3-Oxohexanoyl-[acyl-carrier protein] + Acyl carrier protein + CO2 in the cytosol. 3-oxoacyl-[acyl-carrier-protein] synthase (n-C6:0) (EC 2.3.1.86), encoded by WP_069385778.1 or WP_069387564.1.
- 3-Oxohexanoyl-[acyl-carrier protein] + H+ + NADPH <-> (R)-3-Hydroxyhexanoyl-[acyl-carrier protein] + NADP+ in the cytosol. 3-oxoacyl-[acyl-carrier-protein] reductase (n-C6:0) (EC 2.3.1.86), encoded by WP_069385439.1 or WP_069386182.1 or WP_069388102.1 or WP_083259529.1.
- (R)-3-Hydroxyhexanoyl-[acyl-carrier protein] -> H2O + Trans-Hex-2-enoyl-[acyl-carrier protein] in the cytosol. 3-hydroxyacyl-[acyl-carrier-protein] dehydratase (n-C6:0) (EC 4.2.1.59), no gene assigned.
- H+ + NADH + Trans-Hex-2-enoyl-[acyl-carrier protein] -> Hexanoyl-ACP (n-C6:0ACP) + NAD+ in the cytosol. Enoyl-[acyl-carrier-protein] reductase (NADH) (n-C6:0) (EC 2.3.1.-), no gene assigned.
- H+ + Hexanoyl-ACP (n-C6:0ACP) + Malonyl-[acyl-carrier protein] -> 3-Oxooctanoyl-[acyl-carrier protein] + Acyl carrier protein + CO2 in the cytosol. 3-oxoacyl-[acyl-carrier-protein] synthase (n-C8:0) (EC 2.3.1.86), encoded by WP_069385778.1 or WP_069387564.1.
- 3-Oxooctanoyl-[acyl-carrier protein] + H+ + NADPH <-> (R)-3-Hydroxyoctanoyl-[acyl-carrier protein] + NADP+ in the cytosol. 3-oxoacyl-[acyl-carrier-protein] reductase (n-C8:0) (EC 2.3.1.86), encoded by WP_069385439.1 or WP_069386182.1 or WP_069388102.1 or WP_083259529.1.
- Acyl carrier protein + ATP + Tetradecanoate (n-C14:0) -> AMP + Myristoyl-ACP (n-C14:0ACP) + Diphosphate in the cytosol. Acyl-[acyl-carrier-protein] synthetase (n-C14:0) (EC 6.2.1.20), no gene assigned.
- H+ + Malonyl-[acyl-carrier protein] + Myristoyl-ACP (n-C14:0ACP) -> 3-Oxohexadecanoyl-[acyl-carrier protein] + Acyl carrier protein + CO2 in the cytosol. 3-oxoacyl-[acyl-carrier-protein] synthase (n-C16:0) (EC 2.3.1.86), encoded by WP_069385778.1 or WP_069387564.1.
- 3-Oxohexadecanoyl-[acyl-carrier protein] + H+ + NADPH <-> R-3-hydroxypalmitoyl-[acyl-carrier protein] + NADP+ in the cytosol. 3-oxoacyl-[acyl-carrier-protein] reductase (n-C16:0) (EC 2.3.1.86), encoded by WP_069385439.1 or WP_069386182.1 or WP_069388102.1 or WP_083259529.1.
- R-3-hydroxypalmitoyl-[acyl-carrier protein] -> H2O + Trans-Hexadec-2-enoyl-[acyl-carrier protein] in the cytosol. 3-hydroxyacyl-[acyl-carrier-protein] dehydratase (n-C16:0) (EC 4.2.1.59), no gene assigned.
- H+ + NADH + Trans-Hexadec-2-enoyl-[acyl-carrier protein] -> NAD+ + Palmitoyl-ACP (n-C16:0ACP) in the cytosol. Enoyl-[acyl-carrier-protein] reductase (NADH) (n-C16:0) (EC 1.3.1.9), no gene assigned.
- H+ + Malonyl-[acyl-carrier protein] + Palmitoyl-ACP (n-C16:0ACP) -> 3-Oxooctadecanoyl-[acyl-carrier protein] + Acyl carrier protein + CO2 in the cytosol. 3-oxoacyl-[acyl-carrier-protein] synthase (n-C18:0) (EC 2.3.1.41), encoded by WP_069385778.1 or WP_069387564.1.
- 3-Oxooctadecanoyl-[acyl-carrier protein] + H+ + NADPH <-> (R)-3-Hydroxyoctadecanoyl-[acyl-carrier protein] + NADP+ in the cytosol. 3-oxoacyl-[acyl-carrier-protein] reductase (n-C18:0) (EC 1.1.1.100), encoded by WP_069385439.1 or WP_069386182.1 or WP_069388102.1 or WP_083259529.1.
- (R)-3-Hydroxyoctadecanoyl-[acyl-carrier protein] -> H2O + Trans-octadec-2-enoyl-[acyl-carrier protein] in the cytosol. 3-hydroxyacyl-[acyl-carrier-protein] dehydratase (n-C18:0) (EC 4.2.1.61), no gene assigned.
- H+ + NADPH + Trans-octadec-2-enoyl-[acyl-carrier protein] -> NADP+ + Octadecanoyl-ACP (n-C18:0ACP) in the cytosol. Enoyl-[acyl-carrier-protein] reductase (NADPH) (n-C18:0) (EC 1.3.1.10), no gene assigned.
- Acyl carrier protein + ATP + Hexadecanoate (n-C16:0) -> AMP + Palmitoyl-ACP (n-C16:0ACP) + Diphosphate in the cytosol. Acyl-[acyl-carrier-protein] synthetase  (n-C16:0) (EC 6.2.1.20), no gene assigned.
- Acyl carrier protein + ATP + Dodecanoate (n-C12:0) -> AMP + Dodecanoyl-ACP (n-C12:0ACP) + Diphosphate in the cytosol. Acyl-[acyl-carrier-protein] synthetase  (n-C12:0) (EC 6.2.1.), no gene assigned.
- Dodecanoyl-ACP (n-C12:0ACP) + H+ + Malonyl-[acyl-carrier protein] -> 3-Oxotetradecanoyl-[acyl-carrier protein] + Acyl carrier protein + CO2 in the cytosol. 3-oxoacyl-[acyl-carrier-protein] synthase (n-C14:0) (EC 2.3.1.86), encoded by WP_069385778.1 or WP_069387564.1.
- 3-Oxotetradecanoyl-[acyl-carrier protein] + H+ + NADPH <-> (R)-3-Hydroxytetradecanoyl-[acyl-carrier protein] + NADP+ in the cytosol. 3-oxoacyl-[acyl-carrier-protein] reductase (n-C14:0) (EC 2.3.1.86), encoded by WP_069385439.1 or WP_069386182.1 or WP_069388102.1 or WP_083259529.1.
- Acyl carrier protein + ATP + Decanoate (n-C10:0) -> AMP + Decanoyl-ACP (n-C10:0ACP) + Diphosphate in the cytosol. Acyl-[acyl-carrier-protein] synthetase  (n-C10:0) (EC 6.2.1.20), no gene assigned.
- Decanoyl-ACP (n-C10:0ACP) + H+ + Malonyl-[acyl-carrier protein] -> 3-Oxododecanoyl-[acyl-carrier protein] + Acyl carrier protein + CO2 in the cytosol. 3-oxoacyl-[acyl-carrier-protein] synthase (n-C12:0) (EC 2.3.1.86), encoded by WP_069385778.1 or WP_069387564.1.
- 3-Oxododecanoyl-[acyl-carrier protein] + H+ + NADPH <-> (R)-3-Hydroxydodecanoyl-[acyl-carrier protein] + NADP+ in the cytosol. 3-oxoacyl-[acyl-carrier-protein] reductase (n-C12:0) (EC 2.3.1.86), encoded by WP_069385439.1 or WP_069386182.1 or WP_069388102.1 or WP_083259529.1.
- Acyl carrier protein + ATP + Octanoate (n-C8:0) -> AMP + Octanoyl-ACP (n-C8:0ACP) + Diphosphate in the cytosol. Acyl-[acyl-carrier-protein] synthetase  (n-C8:0) (EC 6.2.1.), no gene assigned.
- H+ + Malonyl-[acyl-carrier protein] + Octanoyl-ACP (n-C8:0ACP) -> 3-Oxodecanoyl-[acyl-carrier protein] + Acyl carrier protein + CO2 in the cytosol. 3-oxoacyl-[acyl-carrier-protein] synthase (n-C10:0) (EC 2.3.1.86), encoded by WP_069385778.1 or WP_069387564.1.
- 3-Oxodecanoyl-[acyl-carrier protein] + H+ + NADPH <-> (R)-3-Hydroxydecanoyl-[acyl-carrier protein] + NADP+ in the cytosol. 3-oxoacyl-[acyl-carrier-protein] reductase (n-C10:0) (EC 2.3.1.86), encoded by WP_069385439.1 or WP_069386182.1 or WP_069388102.1 or WP_083259529.1.
- (R)-3-Hydroxydecanoyl-[acyl-carrier protein] -> H2O + Trans-Dec-2-enoyl-[acyl-carrier protein] in the cytosol. 3-hydroxyacyl-[acyl-carrier-protein] dehydratase (n-C10:0) (EC 4.2.1.59), no gene assigned.
- Trans-Dec-2-enoyl-[acyl-carrier protein] <-> Cis-dec-3-enoyl-[acyl-carrier protein] (n-C10:1) in the cytosol. Trans-2-decenoyl-ACP isomerase, no gene assigned.
- Cis-dec-3-enoyl-[acyl-carrier protein] (n-C10:1) + H+ + Malonyl-[acyl-carrier protein] -> 3-oxo-cis-dodec-5-enoyl-[acyl-carrier protein] + Acyl carrier protein + CO2 in the cytosol. 3-oxoacyl-[acyl-carrier-protein] synthase (n-C12:1) (EC 2.3.1.41), encoded by WP_069385778.1 or WP_069387564.1.
- 3-oxo-cis-dodec-5-enoyl-[acyl-carrier protein] + H+ + NADPH -> (R)-3-hydroxy-cis-dodec-5-enoyl-[acyl-carrier protein] + NADP+ in the cytosol. 3-oxoacyl-[acyl-carrier-protein] reductase (n-C12:1) (EC 1.1.1.100), encoded by WP_069385439.1 or WP_069386182.1 or WP_069388102.1 or WP_083259529.1.
- (R)-3-hydroxy-cis-dodec-5-enoyl-[acyl-carrier protein] -> H2O + Trans-3-cis-5-dodecenoyl-[acyl-carrier protein] in the cytosol. 3-hydroxyacyl-[acyl-carrier-protein] dehydratase (n-C12:1) (EC 4.2.1.61), no gene assigned.
- H+ + NADPH + Trans-3-cis-5-dodecenoyl-[acyl-carrier protein] -> Cis-dodec-5-enoyl-[acyl-carrier protein] (n-C12:1) + NADP+ in the cytosol. Enoyl-[acyl-carrier-protein] reductase (NADPH) (n-C12:1) (EC 1.3.1.10), no gene assigned.
- Cis-dodec-5-enoyl-[acyl-carrier protein] (n-C12:1) + H+ + Malonyl-[acyl-carrier protein] -> 3-oxo-cis-myristol-7-eoyl-[acyl-carrier protein] + Acyl carrier protein + CO2 in the cytosol. 3-oxoacyl-[acyl-carrier-protein] synthase (n-C14:1) (EC 2.3.1.41), encoded by WP_069385778.1 or WP_069387564.1.
- 3-oxo-cis-myristol-7-eoyl-[acyl-carrier protein] + H+ + NADPH -> (R)-3-hydroxy-cis-myristol-7-eoyl-[acyl-carrier protein] + NADP+ in the cytosol. 3-oxoacyl-[acyl-carrier-protein] reductase (n-C14:1) (EC 1.1.1.100), encoded by WP_069385439.1 or WP_069386182.1 or WP_069388102.1 or WP_083259529.1.
- (R)-3-hydroxy-cis-myristol-7-eoyl-[acyl-carrier protein] -> H2O + Trans-3-cis-7-myristoleoyl-[acyl-carrier protein] in the cytosol. 3-hydroxyacyl-[acyl-carrier-protein] dehydratase (n-C14:1) (EC 4.2.1.61), no gene assigned.
- H+ + NADPH + Trans-3-cis-7-myristoleoyl-[acyl-carrier protein] -> NADP+ + Cis-tetradec-7-enoyl-[acyl-carrier protein] (n-C14:1) in the cytosol. Enoyl-[acyl-carrier-protein] reductase (NADPH) (n-C14:1) (EC 1.3.1.10), no gene assigned.
- H+ + Malonyl-[acyl-carrier protein] + Cis-tetradec-7-enoyl-[acyl-carrier protein] (n-C14:1) -> 3-oxo-cis-palm-9-eoyl-[acyl-carrier protein] + Acyl carrier protein + CO2 in the cytosol. 3-oxoacyl-[acyl-carrier-protein] synthase (n-C16:1) (EC 2.3.1.41), encoded by WP_069385778.1 or WP_069387564.1.
- 3-oxo-cis-palm-9-eoyl-[acyl-carrier protein] + H+ + NADPH -> (R)-3-hydroxy-cis-palm-9-eoyl-[acyl-carrier protein] + NADP+ in the cytosol. 3-oxoacyl-[acyl-carrier-protein] reductase (n-C16:1) (EC 1.1.1.100), encoded by WP_069385439.1 or WP_069386182.1 or WP_069388102.1 or WP_083259529.1.
- (R)-3-hydroxy-cis-palm-9-eoyl-[acyl-carrier protein] -> H2O + Trans-3-cis-9-palmitoleoyl-[acyl-carrier protein] in the cytosol. 3-hydroxyacyl-[acyl-carrier-protein] dehydratase (n-C16:1) (EC 4.2.1.61), no gene assigned.
- H+ + NADPH + Trans-3-cis-9-palmitoleoyl-[acyl-carrier protein] -> Cis-hexadec-9-enoyl-[acyl-carrier protein] (n-C16:1) + NADP+ in the cytosol. Enoyl-[acyl-carrier-protein] reductase (NADPH) (n-C16:1) (EC 1.3.1.10), no gene assigned.
- H+ + Cis-hexadec-9-enoyl-[acyl-carrier protein] (n-C16:1) + Malonyl-[acyl-carrier protein] -> 3-oxo-cis-vacc-11-enoyl-[acyl-carrier protein] + Acyl carrier protein + CO2 in the cytosol. 3-oxoacyl-[acyl-carrier-protein] synthase (n-C18:1) (EC 2.3.1.179), encoded by WP_069385778.1 or WP_069387564.1.
- 3-oxo-cis-vacc-11-enoyl-[acyl-carrier protein] + H+ + NADPH -> (R)-3-hydroxy-cis-vacc-11-enoyl-[acyl-carrier protein] + NADP+ in the cytosol. 3-oxoacyl-[acyl-carrier-protein] reductase (n-C18:1) (EC 1.1.1.100), encoded by WP_069385439.1 or WP_069386182.1 or WP_069388102.1 or WP_083259529.1.
- (R)-3-hydroxy-cis-vacc-11-enoyl-[acyl-carrier protein] -> H2O + Trans-3-cis-11-vacceoyl-[acyl-carrier protein] in the cytosol. 3-hydroxyacyl-[acyl-carrier-protein] dehydratase (n-C18:1) (EC 4.2.1.61), no gene assigned.
- H+ + NADPH + Trans-3-cis-11-vacceoyl-[acyl-carrier protein] -> NADP+ + Cis-octadec-11-enoyl-[acyl-carrier protein] (n-C18:1) in the cytosol. Enoyl-[acyl-carrier-protein] reductase (NADPH) (n-C18:1) (EC 1.3.1.10), no gene assigned.
- 2 D-Alanine + ATP <-> ADP + D-Alanyl-D-alanine + H+ + Phosphate in the cytosol. D-alanine-D-alanine ligase (reversible) (EC 6.3.2.4), encoded by WP_069385239.1 or WP_069385545.1.
- D-Alanyl-D-alanine + ATP + UDP-N-acetylmuramoyl-L-alanyl-D-gamma-glutamyl-meso-2,6-diaminopimelate -> ADP + H+ + Phosphate + UDP-N-acetylmuramoyl-L-alanyl-D-glutamyl-meso-2,6-diaminopimeloyl-D-alanyl-D-alanine in the cytosol. UDP-N-acetylmuramoyl-L-alanyl-D-glutamyl-meso-2,6-diaminopimeloyl-D-alanyl-D-alanine synthetase (EC 6.3.2.10), encoded by WP_069387775.1.
- Undecaprenyl phosphate + UDP-N-acetylmuramoyl-L-alanyl-D-glutamyl-meso-2,6-diaminopimeloyl-D-alanyl-D-alanine -> Undecaprenyl-diphospho-N-acetylmuramoyl-L-alanyl-D-glutamyl-meso-2,6-diaminopimeloyl-D-alanyl-D-alanine + UMP in the cytosol. Phospho-N-acetylmuramoyl-pentapeptide-transferase (meso-2,6-diaminopimelate) (EC 2.7.8.13), encoded by WP_069387774.1.
- UDP-N-acetyl-D-glucosamine + Undecaprenyl-diphospho-N-acetylmuramoyl-L-alanyl-D-glutamyl-meso-2,6-diaminopimeloyl-D-alanyl-D-alanine -> H+ + Undecaprenyl-diphospho-N-acetylmuramoyl-(N-acetylglucosamine)-L-ala-D-glu-meso-2,6-diaminopimeloyl-D-ala-D-ala + UDP in the cytosol. UDP-N-acetylglucosamine-N-acetylmuramyl-(pentapeptide)pyrophosphoryl-undecaprenol N-acetylglucosamine transferase (EC 2.4.1.227), no gene assigned.
- Undecaprenyl-diphospho-N-acetylmuramoyl-(N-acetylglucosamine)-L-ala-D-glu-meso-2,6-diaminopimeloyl-D-ala-D-ala [cytosol] <-> Undecaprenyl-diphospho-N-acetylmuramoyl-(N-acetylglucosamine)-L-ala-D-glu-meso-2,6-diaminopimeloyl-D-ala-D-ala [extracellular space]. PBP substrate translocator, encoded by WP_069385519.1.
- Two linked disacharide pentapeptide murein units (uncrosslinked, middle of chain) + Undecaprenyl-diphospho-N-acetylmuramoyl-(N-acetylglucosamine)-L-ala-D-glu-meso-2,6-diaminopimeloyl-D-ala-D-ala -> H+ + Three linked disacharide pentapeptide murein units (uncrosslinked, middle of chain) + Undecaprenyl diphosphate in the extracellular space. Murein polymerizing transglycosylase 2 (three linked units), encoded by WP_083259615.1.
- Three linked disacharide pentapeptide murein units (uncrosslinked, middle of chain) -> 2 D-Alanine + Three disacharide linked murein units (pentapeptide crosslinked tetrapeptide (A2pm->D-ala) tetrapeptide corsslinked tetrapeptide (A2pm->D-ala)) (middle of chain) in the extracellular space. Murein crosslinking transpeptidase 1A:(A2pm->D-ala) (periplasm), encoded by WP_083259615.1.
- 2 Undecaprenyl-diphospho-N-acetylmuramoyl-(N-acetylglucosamine)-L-ala-D-glu-meso-2,6-diaminopimeloyl-D-ala-D-ala -> 2 H+ + Two linked disacharide pentapeptide murein units (uncrosslinked, middle of chain) + 2 Undecaprenyl diphosphate in the extracellular space. Murein polymerizing transglycosylase, encoded by WP_083259615.1.
- Two linked disacharide pentapeptide murein units (uncrosslinked, middle of chain) -> D-Alanine + Two disacharide linked murein units, pentapeptide crosslinked tetrapeptide (A2pm->D-ala) (middle of chain) in the extracellular space. Murein crosslinking transpeptidase 1A:(A2pm->D-ala) (periplasm), encoded by WP_083259615.1.
- Two linked disacharide pentapeptide murein units (uncrosslinked, middle of chain) -> D-Alanyl-D-alanine + Two disacharide linked murein units, pentapeptide corsslinked tripeptide (A2pm->A2pm) (middle of chain) in the extracellular space. Murein crosslinking transpeptidase 1B:(A2pm->A2pm) (periplasm), encoded by WP_083259615.1.
- ATP [cytosol] + CoA [cytosol] + Decanoate (n-C10:0) [periplasm] + H+ [periplasm] -> AMP [cytosol] + Decanoyl-CoA (n-C10:0CoA) [cytosol] + H+ [cytosol] + Diphosphate [cytosol]. Fatty-acid-CoA ligase (decanoate transport via vectoral Co-A coupling), encoded by WP_069388215.1 or WP_083259687.1.
- Decanoyl-CoA (n-C10:0CoA) + H2O -> CoA + Decanoate (n-C10:0) + H+ in the cytosol. Fatty-acid-CoA thioesterase (decanoate) (EC 3.1.2.2), encoded by WP_083260057.1.
- ATP [cytosol] + CoA [cytosol] + Dodecanoate (n-C12:0) [periplasm] + H+ [periplasm] -> AMP [cytosol] + Dodecanoyl-CoA (n-C12:0CoA) [cytosol] + H+ [cytosol] + Diphosphate [cytosol]. Fatty-acid-CoA ligase (dodecanoate transport via vectoral Co-A coupling), encoded by WP_069388215.1 or WP_083259687.1.
- Dodecanoyl-CoA (n-C12:0CoA) + H2O -> CoA + Dodecanoate (n-C12:0) + H+ in the cytosol. Fatty-acid-CoA thioesterase (dodecanoate) (EC 3.1.2.2), encoded by WP_083260057.1.
- ATP [cytosol] + CoA [cytosol] + H+ [periplasm] + Tetradecanoate (n-C14:0) [periplasm] -> AMP [cytosol] + H+ [cytosol] + Diphosphate [cytosol] + Tetradecanoyl-CoA (n-C14:0CoA) [cytosol]. Fatty-acid-CoA ligase (tetradecanoate transport via vectoral Co-A coupling), encoded by WP_069388215.1 or WP_083259687.1.
- H2O + Tetradecanoyl-CoA (n-C14:0CoA) -> CoA + H+ + Tetradecanoate (n-C14:0) in the cytosol. Fatty-acid-CoA thioesterase (tetradecanoate) (EC 3.1.2.2), encoded by WP_083260057.1.
- ATP [cytosol] + CoA [cytosol] + H+ [periplasm] + Tetradecenoate (n-C14:1) [periplasm] -> AMP [cytosol] + H+ [cytosol] + Diphosphate [cytosol] + Tetradecenoyl-CoA (n-C14:1CoA) [cytosol]. Fatty-acid-CoA ligase (tetradecenoate transport via vectoral Co-A coupling), encoded by WP_083259687.1.
- H2O + Tetradecenoyl-CoA (n-C14:1CoA) -> CoA + H+ + Tetradecenoate (n-C14:1) in the cytosol. Fatty-acid-CoA thioesterase (tetradecenoate), encoded by WP_083260057.1.
- ATP [cytosol] + CoA [cytosol] + H+ [periplasm] + Hexadecanoate (n-C16:0) [periplasm] -> AMP [cytosol] + H+ [cytosol] + Palmitoyl-CoA (n-C16:0CoA) [cytosol] + Diphosphate [cytosol]. Fatty-acid-CoA ligase (hexadecanoate transport via vectoral Co-A coupling), encoded by WP_069388215.1 or WP_083259687.1.
- H2O + Palmitoyl-CoA (n-C16:0CoA) -> CoA + H+ + Hexadecanoate (n-C16:0) in the cytosol. Fatty-acid-CoA thioesterase (hexadecanoate) (EC 3.1.2.22), encoded by WP_083260057.1.
- ATP [cytosol] + CoA [cytosol] + H+ [periplasm] + Hexadecenoate (n-C16:1) [periplasm] -> AMP [cytosol] + H+ [cytosol] + Hexadecenoyl-CoA (n-C16:1CoA) [cytosol] + Diphosphate [cytosol]. Fatty-acid-CoA ligase (hexadecenoate transport via vectoral Co-A coupling), encoded by WP_083259687.1.
- H2O + Hexadecenoyl-CoA (n-C16:1CoA) -> CoA + H+ + Hexadecenoate (n-C16:1) in the cytosol. Fatty-acid-CoA thioesterase (hexadecenoate), encoded by WP_083260057.1.
- ATP [cytosol] + CoA [cytosol] + H+ [periplasm] + Octadecanoate (n-C18:0) [periplasm] -> AMP [cytosol] + H+ [cytosol] + Diphosphate [cytosol] + Stearoyl-CoA (n-C18:0CoA) [cytosol]. Fatty-acid-CoA ligase (octadecanoate transport via vectoral Co-A coupling), encoded by WP_083259687.1.
- H2O + Stearoyl-CoA (n-C18:0CoA) -> CoA + H+ + Octadecanoate (n-C18:0) in the cytosol. Fatty-acid-CoA thioesterase (octadecanoate) (EC 3.1.2.2), encoded by WP_083260057.1.
- ATP [cytosol] + CoA [cytosol] + H+ [periplasm] + Octadecenoate (n-C18:1) [periplasm] -> AMP [cytosol] + H+ [cytosol] + Octadecenoyl-CoA (n-C18:1CoA) [cytosol] + Diphosphate [cytosol]. Fatty-acid-CoA ligase (octadecenoate transport via vectoral Co-A coupling), encoded by WP_083259687.1.
- H2O + Octadecenoyl-CoA (n-C18:1CoA) -> CoA + H+ + Octadecenoate (n-C18:1) in the cytosol. Fatty-acid-CoA thioesterase (octadecenoate), encoded by WP_083260057.1.
- ATP [cytosol] + CoA [cytosol] + H+ [periplasm] + Hexanoate (n-C6:0) [periplasm] -> AMP [cytosol] + H+ [cytosol] + Hexanoyl-CoA (n-C6:0CoA) [cytosol] + Diphosphate [cytosol]. Fatty-acid-CoA ligase (hexanoate transport via vectoral Co-A coupling), encoded by WP_069388215.1 or WP_083259687.1.
- H2O + Hexanoyl-CoA (n-C6:0CoA) -> CoA + H+ + Hexanoate (n-C6:0) in the cytosol. Fatty-acid-CoA thioesterase (hexanoate), encoded by WP_083260057.1.
- ATP [cytosol] + CoA [cytosol] + H+ [periplasm] + Octanoate (n-C8:0) [periplasm] -> AMP [cytosol] + H+ [cytosol] + Octanoyl-CoA (n-C8:0CoA) [cytosol] + Diphosphate [cytosol]. Fatty-acid-CoA ligase (octanoate transport via vectoral Co-A coupling), encoded by WP_069388215.1 or WP_083259687.1.
- H2O + Octanoyl-CoA (n-C8:0CoA) -> CoA + H+ + Octanoate (n-C8:0) in the cytosol. Fatty-acid-CoA thioesterase (octanoate), encoded by WP_083260057.1.
- Acetyl-CoA + D-Glucosamine 1-phosphate -> N-Acetyl-D-glucosamine 1-phosphate + CoA + H+ in the cytosol. Glucosamine-1-phosphate N-acetyltransferase (EC 2.3.1.157), encoded by WP_069386855.1.
- N-Acetyl-D-glucosamine 1-phosphate + H+ + UTP -> Diphosphate + UDP-N-acetyl-D-glucosamine in the cytosol. UDP-N-acetylglucosamine diphosphorylase (EC 2.7.7.23), encoded by WP_069386855.1.
- Phosphoenolpyruvate + UDP-N-acetyl-D-glucosamine -> Phosphate + UDP-N-acetyl-3-O-(1-carboxyvinyl)-D-glucosamine in the cytosol. UDP-N-acetylglucosamine 1-carboxyvinyltransferase (EC 2.5.1.7), encoded by WP_069385250.1.
- H+ + NADPH + UDP-N-acetyl-3-O-(1-carboxyvinyl)-D-glucosamine -> NADP+ + UDP-N-acetylmuramate in the cytosol. UDP-N-acetylenolpyruvoylglucosamine reductase (EC 1.3.1.98), encoded by WP_069387382.1.
- L-Alanine + ATP + UDP-N-acetylmuramate -> ADP + H+ + Phosphate + UDP-N-acetylmuramoyl-L-alanine in the cytosol. UDP-N-acetylmuramoyl-L-alanine synthetase (EC 6.3.2.8), encoded by WP_083260035.1.
- ATP + D-Glutamate + UDP-N-acetylmuramoyl-L-alanine -> ADP + H+ + Phosphate + UDP-N-acetylmuramoyl-L-alanyl-D-glutamate in the cytosol. UDP-N-acetylmuramoyl-L-alanyl-D-glutamate synthetase (EC 6.3.2.9), encoded by WP_069387773.1.
- Meso-2,6-Diaminoheptanedioate + ATP + UDP-N-acetylmuramoyl-L-alanyl-D-glutamate -> ADP + H+ + Phosphate + UDP-N-acetylmuramoyl-L-alanyl-D-gamma-glutamyl-meso-2,6-diaminopimelate in the cytosol. UDP-N-acetylmuramoyl-L-alanyl-D-glutamyl-meso-2,6-diaminopimelate synthetase (EC 6.3.2.13), no gene assigned.
- CTP + D-Glucose 1-phosphate + H+ <-> Diphosphate + CDP-glucose in the cytosol. Alpha-D-glucose cytidylyltransferase (EC 2.7.7.33), no gene assigned.
- CDP-glucose -> H2O + CDP-4-dehydro-6-deoxy-D-glucose in the cytosol. CDP glucose 4 6 dehydratase (EC 4.2.1.45), no gene assigned.
- H+ + NADH + CDP-4-dehydro-6-deoxy-D-glucose -> H2O + NAD+ + CDP-4-dehydro-3-6-dideoxy-D-glucose in the cytosol. CDP 4 dehydro 6 deoxyglucose reductase, no gene assigned.
- H+ + NADH + CDP-4-dehydro-3-6-dideoxy-D-glucose -> NAD+ + CDP-abequose in the cytosol. CDP abequose synthase, no gene assigned.
- DTTP + D-Glucose 1-phosphate + H+ -> DTDPglucose + Diphosphate in the cytosol. Glucose-1-phosphate thymidylyltransferase (EC 2.7.7.24), encoded by WP_069385652.1 or WP_069385668.1.
- DTDPglucose -> DTDP-4-dehydro-6-deoxy-D-glucose + H2O in the cytosol. DTDPglucose 4,6-dehydratase (EC 4.2.1.46), encoded by WP_069385653.1 or WP_069385658.1.
- DTDP-4-dehydro-6-deoxy-D-glucose -> DTDP-4-dehydro-6-deoxy-L-mannose in the cytosol. DTDP-4-dehydrorhamnose 3,5-epimerase (EC 5.1.3.13), encoded by WP_069385667.1.
- DTDP-4-dehydro-6-deoxy-L-mannose + H+ + NADPH -> DTDP-L-rhamnose + NADP+ in the cytosol. DTDP-4-dehydrorhamnose reductase (EC 1.1.1.133), encoded by WP_069385661.1.
- D-Glucose 1-phosphate + H+ + UTP -> Diphosphate + UDPglucose in the cytosol. UTP-glucose-1-phosphate uridylyltransferase (irreversible) (EC 2.7.7.9), encoded by WP_069387730.1.
- H2O + 2 NAD+ + UDPglucose -> 3 H+ + 2 NADH + UDP-D-glucuronate in the cytosol. UDPglucose 6-dehydrogenase (EC 1.1.1.22), encoded by WP_069385500.1 or WP_069385647.1.
- D-Fructose 6-phosphate + L-Glutamine -> D-Glucosamine 6-phosphate + L-Glutamate in the cytosol. Glutamine-fructose-6-phosphate transaminase (EC 2.6.1.16), encoded by WP_069387866.1.
- D-Glucosamine 1-phosphate <-> D-Glucosamine 6-phosphate in the cytosol. Phosphoglucosamine mutase (EC 5.4.2.10), encoded by WP_069386051.1.
- D-Glutamate <-> L-Glutamate in the cytosol. Glutamate racemase (EC 5.1.1.3), encoded by WP_069385949.1.
- GDP + H+ + D-Mannose 1-phosphate -> GDP-D-mannose + Phosphate in the cytosol. Mannose-1-phosphate guanylyltransferase (GDP) (EC 2.7.7.22), encoded by WP_069385614.1.
- H2O + 1D-myo-Inositol 1-phosphate -> Myo-Inositol + Phosphate in the cytosol. Myo-inositol 1-phosphatase (EC 3.1.3.25), encoded by WP_069386138.1 or WP_069387843.1.
- Acetyl-CoA + Undecaprenyl diphosphate galactose-rhamnose-mannose-abequose -> CoA + Undecaprenyl diphosphate galactose-rhamnose-mannose-abequose-acetyl in the cytosol. O-antigen Acetyl-Transferase, no gene assigned.
- H2O + Undecaprenyl diphosphate -> H+ + Phosphate + Undecaprenyl phosphate in the cytosol. Undecaprenyl-diphosphatase, encoded by WP_069385841.1.

Genes: WP_069385439.1, WP_069386182.1, WP_069388102.1, WP_083259529.1, WP_069385778.1, WP_069387564.1, WP_069385239.1, WP_069385545.1, WP_083260057.1, WP_069388215.1, WP_083259687.1, WP_069386855.1, WP_069385652.1, WP_069385668.1, WP_069387730.1, WP_069387866.1, WP_069385949.1, WP_069385614.1, WP_083259615.1, WP_069386138.1, WP_069387843.1, WP_069387774.1, WP_069386051.1, WP_069385667.1, WP_069385661.1, WP_069385653.1, WP_069385658.1, WP_069385519.1, WP_069385250.1, WP_069387773.1, WP_083260035.1, WP_069387382.1, WP_069385841.1, WP_069385500.1, WP_069385647.1, WP_069387775.1